One subsystem of AGORA2 Escherichia coli KTE231, a genome-scale metabolic model of Escherichia coli KTE231, version 2.01: 4 reactions and 6 genes.

- 4-hydroxybenzoate + H+ <-> CO2 + Phenol in the cytosol. 4 hydroxybenzoate carboxy lyase phenol forming, encoded by WC9_RS02340.
- 4-nitrophenyl phosphate(2-) + H2O -> H+ + phosphate + 4-Hydroxynitrobenzene, p-Nitrophenol in the cytosol. 4-Nitrophenyl phosphate phosphohydrolase (EC 3.1.3.1, 3.1.3.2, 3.1.3.41), encoded by (WC9_RS23135 or WP_000814390.1) or WP_000114248.1.
- anthranilate + ATP <-> N-Adenylylanthranilate + Diphosphate in the cytosol. ATP:anthranilate N-adenylyltransferase, encoded by WC9_RS00175.
- Benzamide + H2O -> benzoate + Ammonium in the cytosol. Acylamide aminohydrolase (EC 3.5.1.4), encoded by WC9_RS23880.

Genes: WC9_RS02340, WC9_RS23135, WP_000814390.1, WP_000114248.1, WC9_RS00175, WC9_RS23880

Subsystem: Aminobenzoate degradation